One subsystem of 469618.10 (emmamglass/ProbioticsAndWomensHealth), a genome-scale metabolic model of Fusobacterium varium ATCC 27725: 7 reactions and 9 genes.
The model file names no subsystems; reactions are grouped by the subsystem or pathway that their identifiers have in BiGG, VMH, KEGG or MetaCyc, so a group may be only a fragment of its pathway.
Gene identifiers with a prefix, such as ful:C4N20_07140, appear to be sequence matches in KEGG and can belong to other species.

1. Indole Acetamide Hydrolase, EC 3.5.1.4
   Indole-3-acetamide + H2O → Indoleacetate + NH3  (cytosol)
   Genes: ful:C4N20_07140 or lagg:B0E33_10030 or fpf:DCC35_10675 or cad:Curi_c17470

2. 3-Indoleacetonitrile aminohydrolase, EC 3.5.5.1
   3-Indoleacetonitrile + 2 H2O ⇌ NH3 + Indoleacetate  (cytosol)
   Genes: ful:C4N20_08085 or gms:SOIL9_79060

3. L-Tryptophan Indole-Lyase (Deaminating; Pyruvate-Forming), EC 4.1.99.1
   L-Tryptophan + H2O ⇌ indol + NH3 + Pyruvate  (cytosol)
   Genes: fva:FV113G1_02940

4. Arylformamidase, EC 3.5.1.9
   N-Formylkynurenine + H2O ⇌ L-Kynurenine + Formate + H+  (cytosol)
   Genes: cia:BEN51_12665

5. Aryl-formylamine amidohydrolase, EC 3.5.1.9
   5-Hydroxy-N-formylkynurenine + H2O ⇌ 5-Hydroxykynurenine + Formate + H+  (cytosol)
   Genes: cia:BEN51_12665

6. N-Formylanthranilate amidohydrolase, EC 3.5.1.9
   Formylanthranilate + H2O ⇌ Formate + H+ + Anthranilate  (cytosol)
   Genes: cia:BEN51_12665

7. 2-Aminomuconate Aminohydrolase, EC 3.5.99.5
   o-Aminomuconate + H2O → 4-Oxalocrotonate + NH3  (cytosol)
   Genes: sufl:FIL70_14010

Subsystem: Tryptophan metabolism